Organism: Saccharomyces cerevisiae S288C
Source: YMDB

Reactions of these enzymes among the pathway's metabolites
1. PA(14:0/16:1(9Z)) + Hydrogen Ion + Cytidine triphosphate => Pyrophosphate + CDP-DG(14:0/16:1(9Z)); enzyme: Phosphatidate cytidylyltransferase (CDS1), Phosphatidate cytidylyltransferase, mitochondrial (TAM41)
2. CDP-DG(14:0/16:1(9Z)) + Glycerol 3-phosphate => PGP(14:0/16:1(9Z)) + Hydrogen Ion + Cytidine monophosphate; enzyme: CDP-diacylglycerol--glycerol-3-phosphate 3-phosphatidyltransferase (PGS1)
3. PGP(14:0/16:1(9Z)) + Water => Phosphate + PG(14:0/16:1(9Z)); enzyme: Phosphatidylglycerophosphatase GEP4, mitochondrial (GEP4)
4. PG(14:0/16:1(9Z)) + CDP-DG(16:1(11Z)/16:1(9Z)) => Cytidine monophosphate + Hydrogen Ion + CL(14:0/16:1(9Z)/16:1(11Z)/16:1(9Z)); enzyme: Cardiolipin synthase (CRD1)
5. CL(14:0/16:1(9Z)/16:1(11Z)/16:1(9Z)) => 1-MLCL(0:0/16:0/16:0/16:0); enzyme: Cld1p (N1P9W4)
6. 2-MLCL(16:0/16:0/16:0/0:0) => CL(14:0/16:1(9Z)/16:1(11Z)/16:1(9Z)); enzyme: Taz1p (N1NWI7)

Proteins
Probable 1-acyl-sn-glycerol-3-phosphate acyltransferase (SLC1, YDL052C, P33333); Glycerol-3-phosphate O-acyltransferase 1 (GPT1, YBL011W, P32784); Glycerol-3-phosphate O-acyltransferase 2 (GPT2, YKR067W, P36148); Lysophospholipid acyltransferase (ALE1, YOR175C, Q08548); CDP-diacylglycerol--glycerol-3-phosphate 3-phosphatidyltransferase (PGS1, YCL004W, P25578); Phosphatidate cytidylyltransferase (CDS1, YBR029C, P38221); Cardiolipin synthase (CRD1, YDL142C, Q07560); Lipase 5 (TGL5, YOR081C, Q12043); Lipase 4 (TGL4, YKR089C, P36165); Phosphatidylglycerophosphatase GEP4, mitochondrial (GEP4, YHR100C, P38812); Taz1p (N1NWI7); Cld1p (N1P9W4); Mitochondrial distribution and morphology protein 35 (MDM35, YKL053C-A, O60200); Mitochondrial distribution and morphology protein 10 (MDM10, YAL010C, P18409); Maintenance of mitochondrial morphology protein 1 (MMM1, YLL006W, P41800); Mitochondrial distribution and morphology protein 34 (MDM34, YGL219C, P53083); Phosphatidate cytidylyltransferase, mitochondrial (TAM41, YGR046W, P53230); Protein UPS1, mitochondrial (UPS1, YLR193C, Q05776); Lysophosphatidic acid:oleoyl-CoA acyltransferase 1 (LOA1, YPR139C, Q06508); Mitochondrial distribution and morphology protein 12 (MDM12, YOL009C, Q92328)

Metabolites
Coenzyme A; Glycerol 3-phosphate; Pyrophosphate; LPA(16:0/0:0); Cytidine triphosphate; Palmityl-CoA; Dihydroxyacetone phosphate; Cytidine monophosphate; NADPH; NADP; hexadec-2-enoyl-CoA; palmitoyl-CoA; hydron; water; phosphate; PA(14:0/16:1(9Z)); PA(16:0/16:1(9Z)); CL(14:0/16:1(9Z)/16:1(11Z)/16:1(9Z)); 1-MLCL(0:0/16:0/16:0/16:0); 2-MLCL(16:0/16:0/16:0/0:0); CDP-DG(14:0/16:1(9Z)); CDP-DG(16:1(11Z)/16:1(9Z)); PGP(14:0/16:1(9Z)); PG(14:0/16:1(9Z)); Glycerone phosphate

Pathway: Cardiolipin Biosynthesis CL(14:0/16:1(9Z)/16:1(11Z)/16:1(9Z)) (PW009147)